# Metabolic pathways - Halomonas sp. KO116 (part 4 of 9)
KEGG pathway hak01100
Organism: Halomonas sp. KO116 (Prokaryotes > Bacteria > other Gammaproteobacteria > Halomonas)
The steps and any description are KEGG's general ones. This genome's genes are matched to them by orthology.

## Glycine cleavage system (module M00621, complete in this genome)
3. Dihydrolipoylprotein <=> Lipoylprotein. Dihydrolipoylprotein + NAD+ <=> Lipoylprotein + NADH + H+ (R03815, EC 1.8.1.4). Catalysed by dihydrolipoyl dehydrogenase: KO116_02189, KO116_03164.
4. From the substrate of step 2: Glycine + Tetrahydrofolate <=> Ammonia + 5,10-Methylenetetrahydrofolate. Glycine + Tetrahydrofolate + NAD+ <=> 5,10-Methylenetetrahydrofolate + Ammonia + CO2 + NADH + H+ (R01221, EC 1.4.1.27). Catalysed by glycine cleavage system P protein (glycine dehydrogenase): KO116_02302; dihydrolipoyl dehydrogenase: KO116_02189, KO116_03164; glycine cleavage system T protein (aminomethyltransferase): KO116_02299; glycine cleavage system H protein: KO116_02301.

## Catechol ortho-cleavage, catechol => 3-oxoadipate (module M00568, complete in this genome)
1. Catechol <=> cis,cis-Muconate. Catechol + Oxygen <=> cis,cis-Muconate (R00817, EC 1.13.11.1). Catalysed by catechol 1,2-dioxygenase: KO116_00231, KO116_00237, KO116_00396, KO116_03900.
2. cis,cis-Muconate <=> (S)-5-Oxo-2,5-dihydrofuran-2-acetate (R06989, EC 5.5.1.1). Catalysed by muconate cycloisomerase: KO116_00229.
3. (S)-5-Oxo-2,5-dihydrofuran-2-acetate <=> 2-Oxo-2,3-dihydrofuran-5-acetate (R06990, EC 5.3.3.4). Catalysed by muconolactone D-isomerase: KO116_00148, KO116_00230.
4. 2-Oxo-2,3-dihydrofuran-5-acetate <=> 3-Oxoadipate. 2-Oxo-2,3-dihydrofuran-5-acetate + H2O <=> 3-Oxoadipate (R02991, EC 3.1.1.24). Catalysed by 3-oxoadipate enol-lactonase / 4-carboxymuconolactone decarboxylase: KO116_00164.

## Leucine biosynthesis, 2-oxoisovalerate => 2-oxoisocaproate (module M00432, complete in this genome)
1. 3-Methyl-2-oxobutanoic acid + Acetyl-CoA <=> alpha-Isopropylmalate. alpha-Isopropylmalate + CoA <=> Acetyl-CoA + 3-Methyl-2-oxobutanoic acid + H2O (R01213, EC 2.3.3.13). Catalysed by 2-isopropylmalate synthase: KO116_01235, KO116_02767.
2. alpha-Isopropylmalate => (2R,3S)-3-Isopropylmalate. alpha-Isopropylmalate <=> 2-Isopropylmaleate + H2O (R03968, EC 4.2.1.33). Catalysed by 3-isopropylmalate/(R)-2-methylmalate dehydratase large subunit: KO116_01978; 3-isopropylmalate/(R)-2-methylmalate dehydratase small subunit: KO116_01979. Then: (2R,3S)-3-Isopropylmalate <=> 2-Isopropylmaleate + H2O (R04001, EC 4.2.1.33). Catalysed by 3-isopropylmalate/(R)-2-methylmalate dehydratase large subunit: KO116_01978; 3-isopropylmalate/(R)-2-methylmalate dehydratase small subunit: KO116_01979.
3. (2R,3S)-3-Isopropylmalate <=> 4-Methyl-2-oxopentanoate. (2R,3S)-3-Isopropylmalate + NAD+ <=> (2S)-2-Isopropyl-3-oxosuccinate + NADH + H+ (R04426, EC 1.1.1.85). Catalysed by 3-isopropylmalate dehydrogenase: KO116_01980. Then: 4-Methyl-2-oxopentanoate + CO2 <=> (2S)-2-Isopropyl-3-oxosuccinate (R01652). Non-enzymatic.

## Fatty acid biosynthesis, initiation (module M00082, complete in this genome)
1. Acetyl-CoA <=> Malonyl-CoA. ATP + Acetyl-CoA + HCO3- <=> ADP + Orthophosphate + Malonyl-CoA (R00742, EC 6.4.1.2). Catalysed by acetyl-CoA carboxylase, biotin carboxylase subunit: KO116_02414; acetyl-CoA carboxylase carboxyl transferase subunit alpha: KO116_03776; acetyl-CoA carboxylase carboxyl transferase subunit beta: KO116_01987; acetyl-CoA carboxylase biotin carboxyl carrier protein: KO116_02413.
2. Malonyl-CoA <=> Malonyl-[acyl-carrier protein]. Malonyl-CoA + Acyl-carrier protein <=> CoA + Malonyl-[acyl-carrier protein] (R01626, EC 2.3.1.39). Catalysed by [acyl-carrier-protein] S-malonyltransferase: KO116_02627.
3. From the substrate of step 1: Acetyl-CoA <=> Acetyl-[acyl-carrier protein]. Reaction R01624. No gene is listed for this step.
4. Acetyl-[acyl-carrier protein] + Malonyl-[acyl-carrier protein] <=> Acetoacetyl-[acp]. Reaction R04355 (KO116_04219, KO116_02624), as in step 1 of module M00083.
* Alternative to steps 3-4: Acetyl-CoA + Malonyl-[acyl-carrier protein] <=> Acetoacetyl-[acp]. Acetyl-CoA + Malonyl-[acyl-carrier protein] <=> Acetoacetyl-[acp] + CoA + CO2 (R10707, EC 2.3.1.180). Catalysed by acetoacetyl-[acyl-carrier protein] synthase: KO116_01025.

## dTDP-L-Rha biosynthesis, Glc-1P => dTDP-L-Rha (module M00793, complete in this genome)
1. D-Glucose 1-phosphate <=> dTDP-glucose. dTTP + D-Glucose 1-phosphate <=> Diphosphate + dTDP-glucose (R02328, EC 2.7.7.24). Catalysed by glucose-1-phosphate thymidylyltransferase: KO116_02941.
2. dTDP-glucose <=> dTDP-4-oxo-6-deoxy-D-glucose. dTDP-glucose <=> dTDP-4-oxo-6-deoxy-D-glucose + H2O (R06513, EC 4.2.1.46). Catalysed by dTDP-glucose 4,6-dehydratase: KO116_02943.
3. dTDP-4-oxo-6-deoxy-D-glucose <=> dTDP-4-dehydro-beta-L-rhamnose (R06514, EC 5.1.3.13). Catalysed by dTDP-4-dehydrorhamnose 3,5-epimerase: KO116_02940.
4. dTDP-4-dehydro-beta-L-rhamnose <=> dTDP-L-rhamnose. dTDP-L-rhamnose + NADP+ <=> dTDP-4-dehydro-beta-L-rhamnose + NADPH + H+ (R02777, EC 1.1.1.133). Catalysed by dTDP-4-dehydrorhamnose reductase: KO116_02942, KO116_04221.

## Lipoic acid biosynthesis, plants and bacteria, octanoyl-ACP => dihydrolipoyl-E2/H (module M00881, complete in this genome)
1. Octanoyl-[acp] <=> [Lipoyl-carrier protein E2]-N6-octanoyl-L-lysine. Octanoyl-[acp] + Lipoyl-carrier protein E2 <=> [Lipoyl-carrier protein E2]-N6-octanoyl-L-lysine + Acyl-carrier protein (R12427, EC 2.3.1.181). Catalysed by lipoyl(octanoyl) transferase: KO116_01918.
2. [Lipoyl-carrier protein E2]-N6-octanoyl-L-lysine <=> Enzyme N6-(dihydrolipoyl)lysine. [Lipoyl-carrier protein E2]-N6-octanoyl-L-lysine + [Fe-S] cluster scaffold protein carrying a [4Fe-4S]2+ cluster + 2 S-Adenosyl-L-methionine + 2 Reduced [2Fe-2S] ferredoxin + 8 H+ <=> Enzyme N6-(dihydrolipoyl)lysine + [Fe-S] cluster scaffold protein + 2 Hydrogen sulfide + 4 Fe2+ + 2 L-Methionine + 2 5'-Deoxyadenosine + 2 Oxidized [2Fe-2S] ferredoxin (R12423, EC 2.8.1.8). Catalysed by lipoyl synthase: KO116_01919.
3. From the substrate of step 1: Octanoyl-[acp] <=> [Glycine cleavage system H]-N6-octanoyl-L-lysine. Octanoyl-[acp] + Glycine cleavage system H <=> [Glycine cleavage system H]-N6-octanoyl-L-lysine + Acyl-carrier protein (R12428, EC 2.3.1.181). Catalysed by lipoyl(octanoyl) transferase: KO116_01918.
4. [Glycine cleavage system H]-N6-octanoyl-L-lysine <=> Dihydrolipoylprotein. [Glycine cleavage system H]-N6-octanoyl-L-lysine + [Fe-S] cluster scaffold protein carrying a [4Fe-4S]2+ cluster + 2 S-Adenosyl-L-methionine + 2 Reduced [2Fe-2S] ferredoxin + 8 H+ <=> Dihydrolipoylprotein + [Fe-S] cluster scaffold protein + 2 Hydrogen sulfide + 4 Fe2+ + 2 L-Methionine + 2 5'-Deoxyadenosine + 2 Oxidized [2Fe-2S] ferredoxin (R12424, EC 2.8.1.8). Catalysed by lipoyl synthase: KO116_01919.

## Guanine ribonucleotide degradation, GMP => Urate (module M00959, complete in this genome)
1. GMP <=> Guanosine. GMP + H2O <=> Guanosine + Orthophosphate (R01227, EC 3.1.3.5). Catalysed by 5'/3'-nucleotidase: KO116_01247.
2. Guanosine <=> Guanine. Guanosine + Orthophosphate <=> Guanine + alpha-D-Ribose 1-phosphate (R02147, EC 2.4.2.1). Catalysed by purine-nucleoside phosphorylase: KO116_03310; purine-nucleoside/S-methyl-5'-thioadenosine phosphorylase / adenosine deaminase: KO116_00924.
3. Guanine <=> Xanthine. Guanine + H2O <=> Xanthine + Ammonia (R01676, EC 3.5.4.3). Catalysed by guanine deaminase: KO116_02062.
4. Xanthine <=> Urate. Reaction R02103 (KO116_00302, KO116_00301, KO116_02065, KO116_02064), as in step 7 of module M00958.

## Thiamine salvage pathway, HMP/HET => TMP (module M00899, complete in this genome)
1. 5-(2-Hydroxyethyl)-4-methylthiazole <=> 4-Methyl-5-(2-phosphooxyethyl)thiazole. ATP + 5-(2-Hydroxyethyl)-4-methylthiazole <=> ADP + 4-Methyl-5-(2-phosphooxyethyl)thiazole (R04448, EC 2.7.1.50). Catalysed by hydroxyethylthiazole kinase: KO116_04149.
2. New starting compound: 4-Amino-5-hydroxymethyl-2-methylpyrimidine <=> 4-Amino-2-methyl-5-(phosphooxymethyl)pyrimidine. ATP + 4-Amino-5-hydroxymethyl-2-methylpyrimidine <=> ADP + 4-Amino-2-methyl-5-(phosphooxymethyl)pyrimidine (R03471, EC 2.7.1.49). Catalysed by hydroxymethylpyrimidine/phosphomethylpyrimidine kinase: KO116_00012, KO116_00272.
3. 4-Amino-2-methyl-5-(phosphooxymethyl)pyrimidine <=> 4-Amino-5-hydroxymethyl-2-methylpyrimidine diphosphate. ATP + 4-Amino-2-methyl-5-(phosphooxymethyl)pyrimidine <=> ADP + 4-Amino-5-hydroxymethyl-2-methylpyrimidine diphosphate (R04509, EC 2.7.4.7). Catalysed by hydroxymethylpyrimidine/phosphomethylpyrimidine kinase: KO116_00012, KO116_00272.
4. 4-Amino-5-hydroxymethyl-2-methylpyrimidine diphosphate + 4-Methyl-5-(2-phosphooxyethyl)thiazole <=> Thiamin monophosphate. 4-Amino-5-hydroxymethyl-2-methylpyrimidine diphosphate + 4-Methyl-5-(2-phosphooxyethyl)thiazole <=> Diphosphate + Thiamin monophosphate (R03223, EC 2.5.1.3). Catalysed by thiamine-phosphate pyrophosphorylase: KO116_04150.

## UDP-MurNAc biosynthesis, anhMurNAc => UDP-MurNAc (module M00996, complete in this genome)
1. 1,6-Anhydro-N-acetyl-beta-muramate <=> N-Acetylmuramic acid 6-phosphate. ATP + 1,6-Anhydro-N-acetyl-beta-muramate + H2O <=> ADP + N-Acetylmuramic acid 6-phosphate (R12755, EC 2.7.1.170). Catalysed by anhydro-N-acetylmuramic acid kinase: KO116_03975.
2. N-Acetylmuramic acid 6-phosphate <=> N-Acetylmuramate. N-Acetylmuramic acid 6-phosphate + H2O <=> N-Acetylmuramate + Orthophosphate (R11785, EC 3.1.3.105). Catalysed by N-acetyl-D-muramate 6-phosphate phosphatase: KO116_02254.
3. N-Acetylmuramate <=> N-Acetylmuramic acid alpha-1-phosphate. N-Acetylmuramate + ATP <=> N-Acetylmuramic acid alpha-1-phosphate + ADP (R11024, EC 2.7.1.221). Catalysed by N-acetylmuramate 1-kinase: KO116_01258.
4. N-Acetylmuramic acid alpha-1-phosphate <=> UDP-N-acetylmuramate. N-Acetylmuramic acid alpha-1-phosphate + UTP <=> UDP-N-acetylmuramate + Diphosphate (R11025, EC 2.7.7.99). Catalysed by N-acetyl-alpha-D-muramate 1-phosphate uridylyltransferase: KO116_01257.

## Serine biosynthesis, glycerate-3P => serine (module M00020, complete in this genome)
1. 3-Phospho-D-glycerate <=> 3-Phosphonooxypyruvate. 3-Phospho-D-glycerate + NAD+ <=> 3-Phosphonooxypyruvate + NADH + H+ (R01513, EC 1.1.1.95). Catalysed by D-3-phosphoglycerate dehydrogenase / 2-oxoglutarate reductase: KO116_00339, KO116_01424.
2. 3-Phosphonooxypyruvate <=> O-Phospho-L-serine. O-Phospho-L-serine + 2-Oxoglutarate <=> 3-Phosphonooxypyruvate + L-Glutamate (R04173, EC 2.6.1.52). Catalysed by phosphoserine aminotransferase: KO116_02384.
3. O-Phospho-L-serine <=> L-Serine. O-Phospho-L-serine + H2O <=> L-Serine + Orthophosphate (R00582, EC 3.1.3.3). Catalysed by phosphoserine phosphatase: KO116_02775.

## Proline biosynthesis, glutamate => proline (module M00015, complete in this genome)
1. L-Glutamate <=> L-Glutamyl 5-phosphate. ATP + L-Glutamate <=> ADP + L-Glutamyl 5-phosphate (R00239, EC 2.7.2.11). Catalysed by glutamate 5-kinase: KO116_04077.
2. L-Glutamyl 5-phosphate <=> L-Glutamate 5-semialdehyde. L-Glutamate 5-semialdehyde + Orthophosphate + NADP+ <=> L-Glutamyl 5-phosphate + NADPH + H+ (R03313, EC 1.2.1.41). Catalysed by glutamate-5-semialdehyde dehydrogenase: KO116_01908.
3. L-Glutamate 5-semialdehyde <=> (S)-1-Pyrroline-5-carboxylate. L-Glutamate 5-semialdehyde <=> (S)-1-Pyrroline-5-carboxylate + H2O (R03314). Non-enzymatic.
4. (S)-1-Pyrroline-5-carboxylate <=> L-Proline. L-Proline + NADP+ <=> (S)-1-Pyrroline-5-carboxylate + NADPH + H+ (R01251, EC 1.5.1.2). Catalysed by pyrroline-5-carboxylate reductase: KO116_03979.

## UDP-Glc biosynthesis, Glc => UDP-Glc (module M00549, complete in this genome)
1. alpha-D-Glucose <=> alpha-D-Glucose 6-phosphate. Reaction R01786 (KO116_01842), as in step 1 of module M00001.
2. alpha-D-Glucose 6-phosphate <=> D-Glucose 1-phosphate. D-Glucose 1-phosphate <=> alpha-D-Glucose 6-phosphate (R00959, EC 5.4.2.2). Catalysed by phosphoglucomutase: KO116_02920; phosphomannomutase / phosphoglucomutase: KO116_03812.
3. D-Glucose 1-phosphate <=> UDP-glucose. UTP + D-Glucose 1-phosphate <=> Diphosphate + UDP-glucose (R00289, EC 2.7.7.9). Catalysed by UTP--glucose-1-phosphate uridylyltransferase: KO116_02252, KO116_02917.

## Betaine biosynthesis, choline => betaine (module M00555, complete in this genome)
1. Choline <=> Betaine aldehyde. Choline + Acceptor <=> Betaine aldehyde + Reduced acceptor (R01025, EC 1.1.99.1). Catalysed by choline dehydrogenase: KO116_02478.
2. Betaine aldehyde <=> Betaine. Betaine aldehyde + NAD+ + H2O <=> Betaine + NADH + 2 H+ (R02565, EC 1.2.1.8). Catalysed by betaine-aldehyde dehydrogenase: KO116_00811, KO116_02477. Alternatively: Betaine aldehyde + NADP+ + H2O <=> Betaine + NADPH + 2 H+ (R02566, EC 1.2.1.8). Catalysed by betaine-aldehyde dehydrogenase: KO116_00811, KO116_02477.

## Dissimilatory nitrate reduction, nitrate => ammonia (module M00530, complete in this genome)
1. Nitrate <=> Nitrite. Nitrite + Acceptor + H2O <=> Nitrate + Reduced acceptor (R00798, EC 1.7.99.-). Catalysed by nitrate reductase / nitrite oxidoreductase, alpha subunit: KO116_02326; nitrate reductase / nitrite oxidoreductase, beta subunit: KO116_02325; nitrate reductase gamma subunit: KO116_02323. Alternatively: Nitrate + Hydroquinone <=> Nitrite + Quinone + H2O (R09497, EC 1.7.5.1). Catalysed by nitrate reductase / nitrite oxidoreductase, alpha subunit: KO116_02326; nitrate reductase / nitrite oxidoreductase, beta subunit: KO116_02325; nitrate reductase gamma subunit: KO116_02323.
2. Nitrite <=> Ammonia. Ammonia + 3 NAD+ + 2 H2O <=> Nitrite + 3 NADH + 3 H+ (R00787, EC 1.7.1.15, 1.7.1.4). Catalysed by nitrite reductase (NADH) large subunit: KO116_03357; nitrite reductase (NADH) small subunit: KO116_03358; nitrite reductase [NAD(P)H] large subunit: KO116_03356.

## Phosphatidylcholine (PC) biosynthesis, PE => PC (module M00091, complete in this genome)
1. Phosphatidylethanolamine <=> Phosphatidyl-N-methylethanolamine. S-Adenosyl-L-methionine + Phosphatidylethanolamine <=> S-Adenosyl-L-homocysteine + Phosphatidyl-N-methylethanolamine (R02056, EC 2.1.1.17). Catalysed by phosphatidylethanolamine/phosphatidyl-N-methylethanolamine N-methyltransferase: KO116_03729.
2. Phosphatidyl-N-methylethanolamine <=> Phosphatidyl-N-dimethylethanolamine. S-Adenosyl-L-methionine + Phosphatidyl-N-methylethanolamine <=> S-Adenosyl-L-homocysteine + Phosphatidyl-N-dimethylethanolamine (R03424, EC 2.1.1.71). Catalysed by phosphatidylethanolamine/phosphatidyl-N-methylethanolamine N-methyltransferase: KO116_03729.
3. Phosphatidyl-N-dimethylethanolamine <=> Phosphatidylcholine. S-Adenosyl-L-methionine + Phosphatidyl-N-dimethylethanolamine <=> S-Adenosyl-L-homocysteine + Phosphatidylcholine (R01320, EC 2.1.1.71). Catalysed by phosphatidylethanolamine/phosphatidyl-N-methylethanolamine N-methyltransferase: KO116_03729.

## Phosphatidylethanolamine (PE) biosynthesis, PA => PS => PE (module M00093, complete in this genome)
1. Phosphatidate <=> CDP-diacylglycerol. CTP + Phosphatidate <=> Diphosphate + CDP-diacylglycerol (R01799, EC 2.7.7.41). Catalysed by phosphatidate cytidylyltransferase: KO116_03787.
2. CDP-diacylglycerol <=> Phosphatidylserine. CDP-diacylglycerol + L-Serine <=> CMP + Phosphatidylserine (R01800, EC 2.7.8.8). Catalysed by CDP-diacylglycerol---serine O-phosphatidyltransferase: KO116_00928.
3. Phosphatidylserine <=> Phosphatidylethanolamine. Phosphatidylserine <=> Phosphatidylethanolamine + CO2 (R02055, EC 4.1.1.65). Catalysed by phosphatidylserine decarboxylase: KO116_02743.

## Arginine biosynthesis, ornithine => arginine (module M00844, complete in this genome)
1. Carbamoyl phosphate + L-Ornithine <=> L-Citrulline. Carbamoyl phosphate + L-Ornithine <=> Orthophosphate + L-Citrulline (R01398, EC 2.1.3.3). Catalysed by ornithine carbamoyltransferase: KO116_01390, KO116_02833.
2. L-Citrulline + L-Aspartate <=> N-(L-Arginino)succinate. ATP + L-Citrulline + L-Aspartate <=> AMP + Diphosphate + N-(L-Arginino)succinate (R01954, EC 6.3.4.5). Catalysed by argininosuccinate synthase: KO116_02407.
3. N-(L-Arginino)succinate <=> L-Arginine + Fumarate. N-(L-Arginino)succinate <=> Fumarate + L-Arginine (R01086, EC 4.3.2.1). Catalysed by argininosuccinate lyase: KO116_00258.

## Ectoine degradation, ectoine => aspartate (module M00919, complete in this genome)
1. Ectoine <=> N(alpha)-Acetyl-L-2,4-diaminobutyrate. Ectoine + H2O <=> N(alpha)-Acetyl-L-2,4-diaminobutyrate (R09800, EC 3.5.4.44). Catalysed by ectoine hydrolase: KO116_01203.
2. N(alpha)-Acetyl-L-2,4-diaminobutyrate <=> L-2,4-Diaminobutanoate. N(alpha)-Acetyl-L-2,4-diaminobutyrate + H2O <=> L-2,4-Diaminobutanoate + Acetate (R09801, EC 3.5.1.125). Catalysed by N2-acetyl-L-2,4-diaminobutanoate deacetylase: KO116_01204.
3. L-2,4-Diaminobutanoate <=> L-Aspartate 4-semialdehyde. Reaction R06977 (KO116_02242, KO116_01207), as in step 3 of module M00033.
4. L-Aspartate 4-semialdehyde <=> L-Aspartate. Reaction R09805. No gene is listed for this step.

## Glutathione biosynthesis, glutamate => glutathione (module M00118, complete in this genome)
1. L-Glutamate <=> gamma-L-Glutamyl-L-cysteine. ATP + L-Glutamate + L-Cysteine <=> ADP + Orthophosphate + gamma-L-Glutamyl-L-cysteine (R00894, EC 6.3.2.2). Catalysed by glutamate---cysteine ligase: KO116_00932.
2. gamma-L-Glutamyl-L-cysteine <=> Glutathione. ATP + gamma-L-Glutamyl-L-cysteine + Glycine <=> ADP + Orthophosphate + Glutathione (R00497, EC 6.3.2.3). Catalysed by glutathione synthase: KO116_04260.

## Proline degradation, proline => glutamate (module M00970, complete in this genome)
1. L-Proline <=> (S)-1-Pyrroline-5-carboxylate. L-Proline + Quinone <=> (S)-1-Pyrroline-5-carboxylate + Hydroquinone (R01253, EC 1.5.5.2). Catalysed by RHH-type transcriptional regulator, proline utilization regulon repressor / proline dehydrogenase / delta 1-pyrroline-5-carboxylate dehydrogenase: KO116_01791.
2. (S)-1-Pyrroline-5-carboxylate <=> L-Glutamate 5-semialdehyde. L-Glutamate 5-semialdehyde <=> (S)-1-Pyrroline-5-carboxylate + H2O (R03314). Non-enzymatic.
3. L-Glutamate 5-semialdehyde <=> L-Glutamate. L-Glutamate 5-semialdehyde + NADP+ + H2O <=> L-Glutamate + NADPH + H+ (R13148, EC 1.2.1.88). Catalysed by RHH-type transcriptional regulator, proline utilization regulon repressor / proline dehydrogenase / delta 1-pyrroline-5-carboxylate dehydrogenase: KO116_01791.

## Tetrahydrofolate biosynthesis, GTP => THF (module M00126, partly present)
1. GTP <=> Formamidopyrimidine nucleoside triphosphate. Reaction R00428 (KO116_02420), as in step 1 of module M00988.
2. Formamidopyrimidine nucleoside triphosphate <=> 2,5-Diaminopyrimidine nucleoside triphosphate. Reaction R05046 (KO116_02420), as in step 2 of module M00988.
3. 2,5-Diaminopyrimidine nucleoside triphosphate <=> 2,5-Diamino-6-(5'-triphosphoryl-3',4'-trihydroxy-2'-oxopentyl)-amino-4-oxopyrimidine. Reaction R05048 (KO116_02420), as in step 3 of module M00988.
4. 2,5-Diamino-6-(5'-triphosphoryl-3',4'-trihydroxy-2'-oxopentyl)-amino-4-oxopyrimidine <=> 7,8-Dihydroneopterin 3'-triphosphate. Reaction R04639 (KO116_02420), as in step 4 of module M00988.
5. 7,8-Dihydroneopterin 3'-triphosphate <=> Dihydroneopterin phosphate. Reaction R04638. No gene is listed for this step.
6. Dihydroneopterin phosphate <=> 7,8-Dihydroneopterin. Reaction R04621. No gene is listed for this step.
7. 7,8-Dihydroneopterin <=> 6-(Hydroxymethyl)-7,8-dihydropterin. 7,8-Dihydroneopterin <=> Glycolaldehyde + 6-(Hydroxymethyl)-7,8-dihydropterin (R03504, EC 4.1.2.25). Catalysed by 7,8-dihydroneopterin aldolase/epimerase/oxygenase: KO116_01268.
8. 6-(Hydroxymethyl)-7,8-dihydropterin <=> 6-Hydroxymethyl-7,8-dihydropterin diphosphate. ATP + 6-(Hydroxymethyl)-7,8-dihydropterin <=> AMP + 6-Hydroxymethyl-7,8-dihydropterin diphosphate (R03503, EC 2.7.6.3). Catalysed by 2-amino-4-hydroxy-6-hydroxymethyldihydropteridine diphosphokinase: KO116_00347, KO116_01267, KO116_03992.
9. From the product of step 7: 6-(Hydroxymethyl)-7,8-dihydropterin <=> Dihydropteroate. 6-(Hydroxymethyl)-7,8-dihydropterin + 4-Aminobenzoate <=> Dihydropteroate + H2O (R03066, EC 2.5.1.15). Catalysed by dihydropteroate synthase: KO116_04014.
10. From the product of step 8: 6-Hydroxymethyl-7,8-dihydropterin diphosphate <=> Dihydropteroate. 6-Hydroxymethyl-7,8-dihydropterin diphosphate + 4-Aminobenzoate <=> Diphosphate + Dihydropteroate (R03067, EC 2.5.1.15). Catalysed by dihydropteroate synthase: KO116_04014.
11. Dihydropteroate <=> Dihydrofolate. ATP + Dihydropteroate + L-Glutamate <=> ADP + Orthophosphate + Dihydrofolate (R02237, EC 6.3.2.12, 6.3.2.17). Catalysed by dihydrofolate synthase / folylpolyglutamate synthase: KO116_01988.
12. Dihydrofolate <=> Tetrahydrofolate. Tetrahydrofolate + NAD+ <=> Dihydrofolate + NADH + H+ (R00936, EC 1.5.1.3). Catalysed by dihydrofolate reductase: KO116_02966. Alternatively: Tetrahydrofolate + NADP+ <=> Dihydrofolate + NADPH + H+ (R00939, EC 1.5.1.3). Catalysed by dihydrofolate reductase: KO116_02966.

## Reductive pentose phosphate cycle (Calvin cycle) (module M00165, partly present)
1. CO2 + D-Ribulose 1,5-bisphosphate <=> 3-Phospho-D-glycerate. Reaction R00024. No gene is listed for this step.
2. 3-Phospho-D-glycerate <=> 3-Phospho-D-glyceroyl phosphate. Reaction R01512 (KO116_04249), as in step 7 of module M00001.
3. 3-Phospho-D-glyceroyl phosphate <=> D-Glyceraldehyde 3-phosphate. Reaction R01061 (KO116_01819, KO116_01929), as in step 6 of module M00001.
4. D-Glyceraldehyde 3-phosphate <=> Glycerone phosphate. Reaction R01015 (KO116_04012), as in step 5 of module M00001.
5. D-Glyceraldehyde 3-phosphate + Glycerone phosphate <=> D-Fructose 1,6-bisphosphate. Reaction R01068 (KO116_04250, KO116_00705), as in step 4 of module M00001.
6. D-Fructose 1,6-bisphosphate <=> D-Fructose 6-phosphate. Reaction R00762. No gene is listed for this step.
7. D-Fructose 6-phosphate + D-Glyceraldehyde 3-phosphate <=> D-Erythrose 4-phosphate + D-Xylulose 5-phosphate. Reaction R01067 (KO116_04245), as in step 1 of module M00007.
8. D-Erythrose 4-phosphate + Glycerone phosphate <=> Sedoheptulose 1,7-bisphosphate. Sedoheptulose 1,7-bisphosphate <=> Glycerone phosphate + D-Erythrose 4-phosphate (R01829, EC 4.1.2.13). Catalysed by fructose-bisphosphate aldolase, class II: KO116_04250; fructose-bisphosphate aldolase, class I: KO116_00705.
9. From the product of step 7: D-Erythrose 4-phosphate + D-Fructose 6-phosphate <=> Sedoheptulose 7-phosphate + D-Glyceraldehyde 3-phosphate. Reaction R08575 (KO116_03195), as in step 2 of module M00007.
10. From the product of step 8: Sedoheptulose 1,7-bisphosphate <=> Sedoheptulose 7-phosphate. Reaction R01845. No gene is listed for this step.
11. Sedoheptulose 7-phosphate + D-Glyceraldehyde 3-phosphate <=> D-Ribose 5-phosphate + D-Xylulose 5-phosphate. Reaction R01641 (KO116_04245), as in step 3 of module M00007.
12. D-Ribose 5-phosphate <=> D-Ribulose 5-phosphate. Reaction R01056 (KO116_04278), as in step 5 of module M00007.
13. From the product of step 11: D-Xylulose 5-phosphate <=> D-Ribulose 5-phosphate. Reaction R01529 (KO116_02871), as in step 4 of module M00007.
14. D-Ribulose 5-phosphate <=> D-Ribulose 1,5-bisphosphate. ATP + D-Ribulose 5-phosphate <=> ADP + D-Ribulose 1,5-bisphosphate (R01523, EC 2.7.1.19). Catalysed by phosphoribulokinase: KO116_01665.

## Methionine salvage pathway (module M00034, partly present)
1. L-Methionine <=> S-Adenosyl-L-methionine. Orthophosphate + Diphosphate + S-Adenosyl-L-methionine <=> ATP + L-Methionine + H2O (R00177, EC 2.5.1.6). Catalysed by S-adenosylmethionine synthetase: KO116_04244.
2. S-Adenosyl-L-methionine <=> S-Adenosylmethioninamine. Reaction R00178 (KO116_01254), as in step 3 of module M00133.
3. S-Adenosylmethioninamine <=> 5'-Methylthioadenosine. Reaction R01920 (KO116_00330), as in step 4 of module M00133.
4. 5'-Methylthioadenosine <=> 5-Methylthio-D-ribose. 5'-Methylthioadenosine + H2O <=> Adenine + 5-Methylthio-D-ribose (R01401, EC 3.2.2.9). Catalysed by adenosylhomocysteine nucleosidase: KO116_02285.
5. 5-Methylthio-D-ribose <=> S-Methyl-5-thio-D-ribose 1-phosphate. ATP + 5-Methylthio-D-ribose <=> ADP + S-Methyl-5-thio-D-ribose 1-phosphate (R04143, EC 2.7.1.100). Catalysed by 5-methylthioribose kinase: KO116_00781.
* Alternative to steps 4-5: 5'-Methylthioadenosine <=> S-Methyl-5-thio-D-ribose 1-phosphate. 5'-Methylthioadenosine + Orthophosphate <=> Adenine + S-Methyl-5-thio-D-ribose 1-phosphate (R01402, EC 2.4.2.28). Catalysed by purine-nucleoside/S-methyl-5'-thioadenosine phosphorylase / adenosine deaminase: KO116_00924.
6. S-Methyl-5-thio-D-ribose 1-phosphate <=> S-Methyl-5-thio-D-ribulose 1-phosphate (R04420, EC 5.3.1.23). Catalysed by methylthioribose-1-phosphate isomerase: KO116_00787.
7. S-Methyl-5-thio-D-ribulose 1-phosphate <=> 2,3-Diketo-5-methylthiopentyl-1-phosphate. S-Methyl-5-thio-D-ribulose 1-phosphate <=> 2,3-Diketo-5-methylthiopentyl-1-phosphate + H2O (R07392, EC 4.2.1.109). Catalysed by methylthioribulose-1-phosphate dehydratase: KO116_00786.
8. 2,3-Diketo-5-methylthiopentyl-1-phosphate <=> 2-Hydroxy-3-keto-5-methylthiopentenyl-1-phosphate. Reaction R07393. No gene is listed for this step.
9. 2-Hydroxy-3-keto-5-methylthiopentenyl-1-phosphate <=> 1,2-Dihydroxy-5-(methylthio)pent-1-en-3-one. Reaction R07394. No gene is listed for this step.
* Alternative to steps 8-9: 2,3-Diketo-5-methylthiopentyl-1-phosphate <=> 1,2-Dihydroxy-5-(methylthio)pent-1-en-3-one. 2,3-Diketo-5-methylthiopentyl-1-phosphate + H2O <=> 1,2-Dihydroxy-5-(methylthio)pent-1-en-3-one + Orthophosphate (R07395, EC 3.1.3.77). Catalysed by enolase-phosphatase E1: KO116_00785.
10. 1,2-Dihydroxy-5-(methylthio)pent-1-en-3-one <=> 4-Methylthio-2-oxobutanoic acid. 1,2-Dihydroxy-5-(methylthio)pent-1-en-3-one + Oxygen <=> 4-Methylthio-2-oxobutanoic acid + Formate (R07364, EC 1.13.11.54). Catalysed by 1,2-dihydroxy-3-keto-5-methylthiopentene dioxygenase: KO116_00784.
11. 4-Methylthio-2-oxobutanoic acid => L-Methionine. Reaction R07396 or R12507. No gene is listed for this step.

## Pentose phosphate pathway (Pentose phosphate cycle) (module M00004, partly present)
1. beta-D-Glucose 6-phosphate <=> D-Glucono-1,5-lactone 6-phosphate. Reaction R02736 (KO116_01832), as in step 1 of module M00008. Alternatively: beta-D-Glucose 6-phosphate + NAD+ <=> D-Glucono-1,5-lactone 6-phosphate + NADH + H+ (R10907, EC 1.1.1.363). Catalysed by glucose-6-phosphate 1-dehydrogenase: KO116_01832.
2. D-Glucono-1,5-lactone 6-phosphate <=> 6-Phospho-D-gluconate. Reaction R02035 (KO116_01833), as in step 2 of module M00008.
3. 6-Phospho-D-gluconate <=> D-Ribulose 5-phosphate. Reaction R01528 or R10221. No gene is listed for this step.
4. D-Ribulose 5-phosphate <=> D-Xylulose 5-phosphate. Reaction R01529 (KO116_02871), as in step 4 of module M00007.
5. From the product of step 3: D-Ribulose 5-phosphate <=> D-Ribose 5-phosphate. Reaction R01056 (KO116_04278), as in step 5 of module M00007.
6. D-Ribose 5-phosphate + D-Xylulose 5-phosphate <=> Sedoheptulose 7-phosphate + D-Glyceraldehyde 3-phosphate. Reaction R01641 (KO116_04245), as in step 3 of module M00007.
7. Sedoheptulose 7-phosphate + D-Glyceraldehyde 3-phosphate <=> D-Erythrose 4-phosphate + D-Fructose 6-phosphate. Reaction R08575 (KO116_03195), as in step 2 of module M00007.
8. D-Erythrose 4-phosphate + D-Xylulose 5-phosphate <=> D-Fructose 6-phosphate + D-Glyceraldehyde 3-phosphate. Reaction R01067 (KO116_04245), as in step 1 of module M00007.
9. D-Fructose 6-phosphate <=> alpha-D-Glucose 6-phosphate. Reaction R13199 (KO116_01813, KO116_02778, KO116_02919), as in step 2 of module M00001.
10. alpha-D-Glucose 6-phosphate <=> beta-D-Glucose 6-phosphate (R02739, EC 5.1.3.15, 5.3.1.9). Catalysed by glucose-6-phosphate 1-epimerase: KO116_03127; glucose-6-phosphate isomerase: KO116_01813, KO116_02778, KO116_02919.

## KDO2-lipid A biosynthesis, Raetz pathway, LpxL-LpxM type (module M00060, partly present)
1. UDP-N-acetyl-alpha-D-glucosamine <=> UDP-3-O-(3-hydroxytetradecanoyl)-N-acetylglucosamine. (3R)-3-Hydroxytetradecanoyl-[acyl-carrier protein] + UDP-N-acetyl-alpha-D-glucosamine <=> Acyl-carrier protein + UDP-3-O-(3-hydroxytetradecanoyl)-N-acetylglucosamine (R04567, EC 2.3.1.129). Catalysed by UDP-N-acetylglucosamine acyltransferase: KO116_03780.
2. UDP-3-O-(3-hydroxytetradecanoyl)-N-acetylglucosamine <=> UDP-3-O-(3-hydroxytetradecanoyl)-D-glucosamine. UDP-3-O-(3-hydroxytetradecanoyl)-N-acetylglucosamine + H2O <=> UDP-3-O-(3-hydroxytetradecanoyl)-D-glucosamine + Acetate (R04587, EC 3.5.1.108). Catalysed by UDP-3-O-[3-hydroxymyristoyl] N-acetylglucosamine deacetylase: KO116_02653.
3. UDP-3-O-(3-hydroxytetradecanoyl)-D-glucosamine <=> UDP-2,3-bis(3-hydroxytetradecanoyl)glucosamine. UDP-3-O-(3-hydroxytetradecanoyl)-D-glucosamine + (3R)-3-Hydroxytetradecanoyl-[acyl-carrier protein] <=> UDP-2,3-bis(3-hydroxytetradecanoyl)glucosamine + Acyl-carrier protein (R04550, EC 2.3.1.191). Catalysed by UDP-3-O-[3-hydroxymyristoyl] glucosamine N-acyltransferase: KO116_03782.
4. UDP-2,3-bis(3-hydroxytetradecanoyl)glucosamine <=> Lipid X. UDP-2,3-bis(3-hydroxytetradecanoyl)glucosamine + H2O <=> UMP + Lipid X (R04549, EC 3.6.1.54). Catalysed by UDP-2,3-diacylglucosamine hydrolase: KO116_02097.
5. UDP-2,3-bis(3-hydroxytetradecanoyl)glucosamine + Lipid X <=> Lipid A disaccharide. UDP-2,3-bis(3-hydroxytetradecanoyl)glucosamine + Lipid X <=> UDP + Lipid A disaccharide (R04606, EC 2.4.1.182). Catalysed by lipid-A-disaccharide synthase: KO116_03779.
6. Lipid A disaccharide <=> 2,3,2'3'-Tetrakis(3-hydroxytetradecanoyl)-D-glucosaminyl-1,6-beta-D-glucosamine 1,4'-bisphosphate. ATP + Lipid A disaccharide <=> ADP + 2,3,2'3'-Tetrakis(3-hydroxytetradecanoyl)-D-glucosaminyl-1,6-beta-D-glucosamine 1,4'-bisphosphate (R04657, EC 2.7.1.130). Catalysed by tetraacyldisaccharide 4'-kinase: KO116_02640.
7. 2,3,2'3'-Tetrakis(3-hydroxytetradecanoyl)-D-glucosaminyl-1,6-beta-D-glucosamine 1,4'-bisphosphate <=> 3-Deoxy-D-manno-octulosonyl-lipid IV(A). 2,3,2'3'-Tetrakis(3-hydroxytetradecanoyl)-D-glucosaminyl-1,6-beta-D-glucosamine 1,4'-bisphosphate + CMP-3-deoxy-D-manno-octulosonate <=> 3-Deoxy-D-manno-octulosonyl-lipid IV(A) + CMP (R04658, EC 2.4.99.12). Catalysed by 3-deoxy-D-manno-octulosonic-acid transferase: KO116_04279.
8. 3-Deoxy-D-manno-octulosonyl-lipid IV(A) <=> KDO2-lipid IVA. 3-Deoxy-D-manno-octulosonyl-lipid IV(A) + CMP-3-deoxy-D-manno-octulosonate <=> KDO2-lipid IVA + CMP (R05074, EC 2.4.99.13). Catalysed by 3-deoxy-D-manno-octulosonic-acid transferase: KO116_04279.
9. KDO2-lipid IVA <=> Lauroyl-KDO2-lipid IV(A). Dodecanoyl-[acyl-carrier protein] + KDO2-lipid IVA <=> Lauroyl-KDO2-lipid IV(A) + Acyl-carrier protein (R05146, EC 2.3.1.241). Catalysed by Kdo2-lipid IVA lauroyltransferase/acyltransferase: KO116_01253, KO116_03239.
10. Lauroyl-KDO2-lipid IV(A) <=> KDO2-lipid A. Reaction R05075. No gene is listed for this step.

## Methionine biosynthesis, aspartate => homoserine => methionine (module M00017, partly present)
1. L-Aspartate <=> 4-Phospho-L-aspartate. Reaction R00480 (KO116_03577), as in step 1 of module M00016.
2. 4-Phospho-L-aspartate <=> L-Aspartate 4-semialdehyde. Reaction R02291 (KO116_01981), as in step 2 of module M00016.
3. L-Aspartate 4-semialdehyde <=> L-Homoserine. Reaction R01773 (KO116_03834), as in step 3 of module M00018. Alternatively: Reaction R01775 (KO116_03834), as in step 3 of module M00018.
4. L-Homoserine <=> O-Succinyl-L-homoserine. Succinyl-CoA + L-Homoserine <=> CoA + O-Succinyl-L-homoserine (R01777, EC 2.3.1.46). Catalysed by homoserine O-acetyltransferase/O-succinyltransferase: KO116_03615, KO116_03981.
5. O-Succinyl-L-homoserine <=> L-Cystathionine. Reaction R03260. No gene is listed for this step.
6. From the product of step 3: L-Homoserine <=> O-Phospho-L-homoserine. Reaction R01771 (KO116_00991), as in step 4 of module M00018.
7. O-Phospho-L-homoserine <=> L-Cystathionine. Reaction R13363. No gene is listed for this step.
8. L-Cystathionine <=> L-Homocysteine. L-Cystathionine + H2O <=> L-Homocysteine + Ammonia + Pyruvate (R01286, EC 4.4.1.13). Catalysed by cysteine-S-conjugate beta-lyase: KO116_03961.
